Metabolic pathways - Halorubrum sp. CBA1229 (part 5 of 5)
KEGG pathway halq01100
Organism: Halorubrum sp. CBA1229 (Prokaryotes > Archaea > Methanobacteriota > Halorubrum)
The steps and any description are KEGG's general ones. This genome's genes are matched to them by orthology.

[Further reactions]
  alpha-D-Ribose 1-phosphate <=> D-Ribose 5-phosphate (R01057, EC 5.4.2.2, 5.4.2.7). Catalysed by phosphomannomutase / phosphoglucomutase: glmM; phosphopentomutase: Hrr1229_014960.
  UMP <=> Uridine. UMP + H2O <=> Uridine + Orthophosphate (R00963, EC 3.1.3.5). Catalysed by 5'/3'-nucleotidase: surE, Hrr1229_014870; 5'-nucleotidase / UDP-sugar diphosphatase: Hrr1229_015815.
  UMP <=> Uracil. UMP + Diphosphate <=> Uracil + 5-Phospho-alpha-D-ribose 1-diphosphate (R00966, EC 2.4.2.9). Catalysed by uracil phosphoribosyltransferase: upp (Hrr1229_007075).
  UMP <=> Uridine. UTP + Uridine <=> UDP + UMP (R00967). Catalysed by uridine kinase: udk.
  UMP <=> Uridine. GTP + Uridine <=> GDP + UMP (R00968, EC 2.7.1.48). Catalysed by uridine kinase: udk.
  UMP <=> Uridine. ITP + Uridine <=> IDP + UMP (R00970). Catalysed by uridine kinase: udk.
  UMP <=> Uridine. dGTP + Uridine <=> dGDP + UMP (R01880). Catalysed by uridine kinase: udk.
  UMP <=> Uridine. dTTP + Uridine <=> dTDP + UMP (R02097). Catalysed by uridine kinase: udk.
  UMP <=> Uridine. dCTP + Uridine <=> dCDP + UMP (R02327). Catalysed by uridine kinase: udk.
  UMP <=> Uridine. dUTP + Uridine <=> dUDP + UMP (R02332). Catalysed by uridine kinase: udk.
  Riboflavin <=> FMN. CTP + Riboflavin <=> CDP + FMN (R08574, EC 2.7.1.161). Catalysed by riboflavin kinase, archaea type: Hrr1229_005855.
  Thiamin diphosphate <=> Thiamin triphosphate. Thiamin diphosphate + ADP <=> Thiamin triphosphate + AMP (R11319, EC 2.7.4.3). Catalysed by adenylate kinase: Hrr1229_010375, Hrr1229_014070.
  Inositol 1-phosphate <=> myo-Inositol. Inositol 1-phosphate + H2O <=> myo-Inositol + Orthophosphate (R01185, EC 3.1.3.25). Catalysed by myo-inositol-1(or 4)-monophosphatase: Hrr1229_009295.
  Sucrose <=> D-Glucose + D-Fructose. Sucrose + H2O <=> D-Fructose + D-Glucose (R00801, EC 3.2.1.26). Catalysed by beta-fructofuranosidase: Hrr1229_008420.
  D-Glucose <=> Sucrose. D-Glucose + Levan <=> Sucrose + Levan (R05140, EC 2.4.1.10). Catalysed by levansucrase: Hrr1229_008425.
  D-Glucuronolactone <=> D-Glucarate. D-Glucuronolactone + NAD+ + 2 H2O <=> D-Glucarate + NADH + H+ (R02957, EC 1.2.1.3). Catalysed by aldehyde dehydrogenase (NAD+): Hrr1229_000380.
  D-Glucarate <=> 5-Dehydro-4-deoxy-D-glucarate. D-Glucarate <=> 5-Dehydro-4-deoxy-D-glucarate + H2O (R02752, EC 4.2.1.40). Catalysed by glucarate dehydratase: Hrr1229_017400.
  D-Glucarate <=> 2-Dehydro-3-deoxy-D-glucarate. D-Glucarate <=> 2-Dehydro-3-deoxy-D-glucarate + H2O (R08056, EC 4.2.1.40). Catalysed by glucarate dehydratase: Hrr1229_017400.
  Adenosyl cobyrinate hexaamide <=> Adenosyl cobinamide. Adenosyl cobyrinate hexaamide + (R)-1-Aminopropan-2-ol <=> Adenosyl cobinamide + H2O (R05226, EC 3.5.1.90). Catalysed by adenosylcobinamide hydrolase: Hrr1229_005290.
  Indole-3-acetaldehyde <=> Indole-3-acetate. Indole-3-acetaldehyde + NAD+ + H2O <=> Indole-3-acetate + NADH + H+ (R02678, EC 1.2.1.3). Catalysed by aldehyde dehydrogenase (NAD+): Hrr1229_000380.
  (Indol-3-yl)acetamide <=> Indole-3-acetate. (Indol-3-yl)acetamide + H2O <=> Indole-3-acetate + Ammonia (R03096, EC 3.5.1.4). Catalysed by amidase: Hrr1229_011650, Hrr1229_013325.
  L-Formylkynurenine <=> Formylanthranilate. L-Formylkynurenine + H2O <=> Formylanthranilate + L-Alanine (R03936, EC 3.7.1.3). Catalysed by kynureninase: kynU.
  Anthranilate <=> L-Kynurenine. L-Kynurenine + H2O <=> Anthranilate + L-Alanine (R00987, EC 3.7.1.3). Catalysed by kynureninase: kynU.
  3-Hydroxyanthranilate <=> Cinnavalininate. 2 3-Hydroxyanthranilate + 4 Oxygen <=> Cinnavalininate + 2 Superoxide + 2 Hydrogen peroxide + 2 H+ (R02670, EC 1.11.1.21). Catalysed by catalase-peroxidase: katG.
  Nicotinate D-ribonucleotide <=> Nicotinate. Nicotinate D-ribonucleotide + Diphosphate + ADP + Orthophosphate <=> Nicotinate + 5-Phospho-alpha-D-ribose 1-diphosphate + ATP + H2O + H+ (R01724, EC 6.3.4.21). Catalysed by nicotinate phosphoribosyltransferase: Hrr1229_008535.
  Nicotinate D-ribonucleotide <=> Nicotinate D-ribonucleoside. Nicotinate D-ribonucleotide + H2O <=> Nicotinate D-ribonucleoside + Orthophosphate (R03346, EC 3.1.3.5). Catalysed by 5'/3'-nucleotidase: surE, Hrr1229_014870; 5'-nucleotidase / UDP-sugar diphosphatase: Hrr1229_015815.
  NAD+ <=> NADP+. ATP + NAD+ <=> ADP + NADP+ (R00104, EC 2.7.1.23). Catalysed by NAD+ kinase: Hrr1229_003375, Hrr1229_013885.
  dGDP <=> dGTP. dGTP + Pyruvate <=> dGDP + Phosphoenolpyruvate (R01858, EC 2.7.1.40). Catalysed by pyruvate kinase: pyk.
  dCDP <=> dCMP. ATP + dCMP <=> ADP + dCDP (R01665, EC 2.7.4.25). Catalysed by CMP/dCMP kinase: Hrr1229_013010, Hrr1229_015480.
  L-Alanine <=> Pyruvate. L-Alanine + NAD+ + H2O <=> Pyruvate + Ammonia + NADH + H+ (R00396, EC 1.4.1.1). Catalysed by alanine dehydrogenase: Hrr1229_001055, Hrr1229_004435.
  2,3-Dihydroxytoluene <=> 2-Hydroxy-6-keto-2,4-heptadienoate. 2,3-Dihydroxytoluene + Oxygen <=> 2-Hydroxy-6-keto-2,4-heptadienoate (R04089, EC 1.13.11.2). Catalysed by catechol 2,3-dioxygenase: Hrr1229_004225.
  Formate <=> CO2. Formate + Coenzyme F420 <=> CO2 + Reduced coenzyme F420 (R10797, EC 1.17.98.3). Catalysed by formate dehydrogenase (coenzyme F420) alpha subunit: fdhF.
  4-Guanidinobutanamide <=> 4-Guanidinobutanoate. 4-Guanidinobutanamide + H2O <=> 4-Guanidinobutanoate + Ammonia (R03180, EC 3.5.1.4). Catalysed by amidase: Hrr1229_011650, Hrr1229_013325.
  Indole <=> L-Tryptophan. L-Serine + Indole <=> L-Tryptophan + H2O (R00674, EC 4.2.1.20). Catalysed by tryptophan synthase alpha chain: Hrr1229_015390; tryptophan synthase beta chain: trpB.
  D-Glucono-1,5-lactone <=> D-Glucose. D-Glucose + Quinone <=> D-Glucono-1,5-lactone + Hydroquinone (R00305, EC 1.1.5.9). Catalysed by glucose dehydrogenase: Hrr1229_006090.
  D-Glucono-1,5-lactone <=> beta-D-Glucose. beta-D-Glucose + NAD+ <=> D-Glucono-1,5-lactone + NADH + H+ (R01520, EC 1.1.1.47). Catalysed by glucose 1-dehydrogenase: Hrr1229_000785.
  D-Glucono-1,5-lactone <=> beta-D-Glucose. beta-D-Glucose + NADP+ <=> D-Glucono-1,5-lactone + NADPH + H+ (R01521, EC 1.1.1.47). Catalysed by glucose 1-dehydrogenase: Hrr1229_000785.
  O-Phospho-L-serine <=> L-Cysteine. O-Phospho-L-serine + Hydrogen sulfide <=> L-Cysteine + Orthophosphate (R07274, EC 2.5.1.47). Catalysed by cysteine synthase: Hrr1229_014805.
  Thymidine <=> dTMP. ATP + Thymidine <=> ADP + dTMP (R01567, EC 2.7.1.21). Catalysed by thymidine kinase: Hrr1229_013485.
  Thymidine <=> dTMP. dTMP + H2O <=> Thymidine + Orthophosphate (R01569, EC 3.1.3.5). Catalysed by 5'/3'-nucleotidase: surE, Hrr1229_014870; 5'-nucleotidase / UDP-sugar diphosphatase: Hrr1229_015815.
  3-Oxopimeloyl-CoA <=> Glutaryl-CoA. 3-Oxopimeloyl-CoA + CoA <=> Glutaryl-CoA + Acetyl-CoA (R05586, EC 2.3.1.16). Catalysed by acetyl-CoA acyltransferase: Hrr1229_010155.
  Biotin <=> Biotinyl-5'-AMP. ATP + Biotin <=> Diphosphate + Biotinyl-5'-AMP (R01074, EC 6.3.4.15). Catalysed by BirA family transcriptional regulator, biotin operon repressor / biotin---[acetyl-CoA-carboxylase] ligase: Hrr1229_014410.
  Biotinyl-5'-AMP <=> Holo-[carboxylase]. Biotinyl-5'-AMP + Apo-[carboxylase] <=> AMP + Holo-[carboxylase] (R05145, EC 6.3.4.15). Catalysed by BirA family transcriptional regulator, biotin operon repressor / biotin---[acetyl-CoA-carboxylase] ligase: Hrr1229_014410.
  HCO3- <=> CO2. HCO3- + H+ <=> CO2 + H2O (R10092, EC 4.2.1.1). Catalysed by carbonic anhydrase: Hrr1229_012340.
  ADP-glucose <=> alpha-Maltose 1-phosphate. ADP-glucose + D-Glucose 1-phosphate <=> ADP + alpha-Maltose 1-phosphate (R11530, EC 2.4.1.342). Catalysed by alpha-maltose-1-phosphate synthase: Hrr1229_003200.
  Starch <=> alpha-D-Glucose. Starch + H2O <=> D-Glucose + Starch (R01790, EC 3.2.1.3). Catalysed by glucoamylase: Hrr1229_003700.
  Starch <=> Dextrin. Starch <=> Dextrin + Maltose (R02112, EC 3.2.1.1, 3.2.1.133). Catalysed by cyclomaltodextrinase / maltogenic alpha-amylase / neopullulanase: Hrr1229_014235; maltose alpha-D-glucosyltransferase / alpha-amylase: Hrr1229_004130.
  Cyclomaltodextrin <=> Maltodextrin. Cyclomaltodextrin + H2O <=> Maltodextrin (R03122, EC 3.2.1.54). Catalysed by cyclomaltodextrinase / maltogenic alpha-amylase / neopullulanase: Hrr1229_014235.
  Maltodextrin <=> Maltose. Maltodextrin + H2O <=> Maltose (R11262, EC 3.2.1.1, 3.2.1.133). Catalysed by cyclomaltodextrinase / maltogenic alpha-amylase / neopullulanase: Hrr1229_014235; maltose alpha-D-glucosyltransferase / alpha-amylase: Hrr1229_004130.
  Maltose <=> alpha,alpha-Trehalose (R01557, EC 5.4.99.16). Catalysed by maltose alpha-D-glucosyltransferase / alpha-amylase: Hrr1229_004130.
  Maltose <=> D-Glucose. Amylose + n D-Glucose <=> n Maltose (R05196, EC 2.4.1.25). Catalysed by 4-alpha-glucanotransferase: malQ.
  S-Adenosyl-L-homocysteine <=> S-Inosyl-L-homocysteine. S-Adenosyl-L-homocysteine + H2O <=> S-Inosyl-L-homocysteine + Ammonia (R00193, EC 3.5.4.28). Catalysed by 5-methylthioadenosine/S-adenosylhomocysteine deaminase: Hrr1229_003840, Hrr1229_006590, Hrr1229_009375.
  4a-Hydroxytetrahydrobiopterin <=> Dihydrobiopterin. 4a-Hydroxytetrahydrobiopterin <=> Dihydrobiopterin + H2O (R04734, EC 4.2.1.96). Catalysed by 4a-hydroxytetrahydrobiopterin dehydratase: Hrr1229_011470.
  Tetrahydrobiopterin <=> 7,8-Dihydrobiopterin. Tetrahydrobiopterin + NADP+ <=> 7,8-Dihydrobiopterin + NADPH + H+ (R11765, EC 1.5.1.3). Catalysed by dihydrofolate reductase: Hrr1229_004430, Hrr1229_011240.
  Reduced FMN <=> Prenylated FMNH2. Dimethylallyl phosphate + Reduced FMN <=> Prenylated FMNH2 + Orthophosphate (R11225, EC 2.5.1.129). Catalysed by flavin prenyltransferase: Hrr1229_000855.
  Formaldehyde <=> Formate. Formaldehyde + NAD+ + H2O <=> Formate + NADH + H+ (R00604, EC 1.2.1.46). Catalysed by glutathione-independent formaldehyde dehydrogenase: Hrr1229_013150.
  D-Galactaro-1,4-lactone <=> 5-Dehydro-4-deoxy-D-glucarate (R10847, EC 5.5.1.27). Catalysed by D-galactarolactone cycloisomerase: Hrr1229_004955.
  Molybdoenzyme molybdenum cofactor <=> Guanylyl molybdenum cofactor. Molybdoenzyme molybdenum cofactor + GTP <=> Guanylyl molybdenum cofactor + Diphosphate (R11581, EC 2.7.7.77). Catalysed by molybdenum cofactor guanylyltransferase: Hrr1229_010465, Hrr1229_017685.
  Molybdoenzyme molybdenum cofactor <=> Cytidylyl molybdenum cofactor. Molybdoenzyme molybdenum cofactor + CTP <=> Cytidylyl molybdenum cofactor + Diphosphate (R11582, EC 2.7.7.76). Catalysed by molybdenum cofactor cytidylyltransferase: Hrr1229_010950.
  gamma-L-Glutamyl-L-cysteine <=> Bis-gamma-glutamylcystine. 2 gamma-L-Glutamyl-L-cysteine + NADP+ <=> Bis-gamma-glutamylcystine + NADPH + H+ (R02742, EC 1.8.1.13). Catalysed by bis-gamma-glutamylcystine reductase: Hrr1229_010250.
  Propanoate <=> Propanoyl-CoA. ATP + Propanoate + CoA <=> ADP + Orthophosphate + Propanoyl-CoA (R00920, EC 6.2.1.13). Catalysed by acetate---CoA ligase (ADP-forming): Hrr1229_004770, Hrr1229_004950.
  Propanoate <=> Propanoyl-CoA. ATP + Propanoate + CoA <=> AMP + Diphosphate + Propanoyl-CoA (R00925, EC 6.2.1.1). Catalysed by acetyl-CoA synthetase: Hrr1229_002260, acs.
  myo-Inositol 4-phosphate <=> myo-Inositol. myo-Inositol 4-phosphate + H2O <=> myo-Inositol + Orthophosphate (R01186, EC 3.1.3.25). Catalysed by myo-inositol-1(or 4)-monophosphatase: Hrr1229_009295.
  Glycerone <=> Glycerone phosphate. Phosphoenolpyruvate + Glycerone <=> Pyruvate + Glycerone phosphate (R01012, EC 2.7.1.121). Catalysed by phosphoenolpyruvate---glycerone phosphotransferase subunit DhaK: dhaK (Hrr1229_014455); phosphoenolpyruvate---glycerone phosphotransferase subunit DhaL: dhaL (Hrr1229_014450); phosphoenolpyruvate---glycerone phosphotransferase subunit DhaM: Hrr1229_014445.
  4-Aminobutyraldehyde <=> 4-Aminobutanoate. 4-Aminobutyraldehyde + NADP+ + H2O <=> 4-Aminobutanoate + NADPH + H+ (R01986, EC 1.2.1.3). Catalysed by aldehyde dehydrogenase (NAD+): Hrr1229_000380.
  4-Aminobutyraldehyde <=> 4-Aminobutanoate. 4-Aminobutyraldehyde + NAD+ + H2O <=> 4-Aminobutanoate + NADH + H+ (R02549, EC 1.2.1.3). Catalysed by aldehyde dehydrogenase (NAD+): Hrr1229_000380.
  3,4-Dihydroxymandelaldehyde <=> 3,4-Dihydroxyphenylethyleneglycol. 3,4-Dihydroxyphenylethyleneglycol + NAD+ <=> 3,4-Dihydroxymandelaldehyde + NADH + H+ (R04880, EC 1.1.1.1). Catalysed by alcohol dehydrogenase, propanol-preferring: Hrr1229_012780.
  Creatinine <=> Creatine. Creatinine + H2O <=> Creatine (R01884, EC 3.5.2.10). Catalysed by creatinine amidohydrolase: Hrr1229_006520, Hrr1229_014585.
  N-Methylhydantoin <=> N-Carbamoylsarcosine. ATP + N-Methylhydantoin + 2 H2O <=> ADP + Orthophosphate + N-Carbamoylsarcosine (R03187, EC 3.5.2.14). Catalysed by N-methylhydantoinase A: Hrr1229_010545; N-methylhydantoinase B: Hrr1229_010550.
  Raffinose <=> Melibiose. Raffinose + H2O <=> Melibiose + D-Fructose (R02410, EC 3.2.1.26). Catalysed by beta-fructofuranosidase: Hrr1229_008420.
  Stachyose <=> D-Gal alpha 1->6D-Gal alpha 1->6D-Glucose. Stachyose + H2O <=> D-Gal alpha 1->6D-Gal alpha 1->6D-Glucose + D-Fructose (R03635, EC 3.2.1.26). Catalysed by beta-fructofuranosidase: Hrr1229_008420.
  sn-Glycerol 3-phosphate <=> Glycerol. ATP + Glycerol <=> ADP + sn-Glycerol 3-phosphate (R00847, EC 2.7.1.30). Catalysed by glycerol kinase: glpK (Hrr1229_002100).
  sn-Glycerol 3-phosphate <=> Glycerone phosphate. sn-Glycerol 3-phosphate + FAD <=> Glycerone phosphate + FADH2 (R00848, EC 1.1.5.3). Catalysed by glycerol-3-phosphate dehydrogenase: glpA (Hrr1229_002095), Hrr1229_013705; glycerol-3-phosphate dehydrogenase subunit B: glpB (Hrr1229_002090); glycerol-3-phosphate dehydrogenase subunit C: Hrr1229_002085.
  1,2-Diacyl-3-alpha-D-glucosyl-sn-glycerol <=> alpha-Kojibiosyldiacylglycerol. UDP-glucose + 1,2-Diacyl-3-alpha-D-glucosyl-sn-glycerol <=> UDP + alpha-Kojibiosyldiacylglycerol (R05164, EC 2.4.1.208). Catalysed by 1,2-diacylglycerol-3-alpha-glucose alpha-1,2-glucosyltransferase: Hrr1229_015590.
  4-Deoxy-L-threo-hex-4-enopyranuronate <=> 5-Dehydro-4-deoxy-D-glucuronate (R13196, EC 4.2.99.25). Catalysed by unsaturated pyranuronate lyase: Hrr1229_009910.
  CDP-diacylglycerol <=> Phosphatidylglycerophosphate. CDP-diacylglycerol + sn-Glycerol 3-phosphate <=> CMP + Phosphatidylglycerophosphate (R01801, EC 2.7.8.5). Catalysed by CDP-diacylglycerol---glycerol-3-phosphate 3-phosphatidyltransferase: Hrr1229_004295.
  Cardiolipin <=> Phosphatidylglycerol. 2 Phosphatidylglycerol <=> Cardiolipin + Glycerol (R07390, EC 2.7.8.-). Catalysed by cardiolipin synthase A/B: Hrr1229_009145.
  D-Glucose 6-phosphate <=> D-Glucose. ATP + D-Glucose <=> ADP + D-Glucose 6-phosphate (R00299, EC 2.7.1.2). Catalysed by glucokinase: Hrr1229_006695.
  D-Glucose 6-phosphate <=> D-Fructose 6-phosphate (R00771, EC 5.3.1.9). Catalysed by glucose-6-phosphate isomerase: Hrr1229_009670.
  Glutathione <=> Cys-Gly. Glutathione + H2O <=> Cys-Gly + L-Glutamate (R00494, EC 3.4.19.13). Catalysed by gamma-glutamyltranspeptidase / glutathione hydrolase: ggt (Hrr1229_011940).
  Glutathione <=> (5-L-Glutamyl)-L-amino acid. Glutathione + L-Amino acid <=> Cys-Gly + (5-L-Glutamyl)-L-amino acid (R01262, EC 2.3.2.2). Catalysed by gamma-glutamyltranspeptidase / glutathione hydrolase: ggt.
  R-S-Glutathione <=> R-S-Cysteinylglycine. R-S-Glutathione + H2O <=> R-S-Cysteinylglycine + L-Glutamate (R03916, EC 2.3.2.2). Catalysed by gamma-glutamyltranspeptidase / glutathione hydrolase: ggt.
  (R)-Malate <=> Pyruvate. (R)-Malate + NAD+ <=> Pyruvate + CO2 + NADH + H+ (R00215, EC 1.1.1.83). Catalysed by tartrate dehydrogenase/decarboxylase / D-malate dehydrogenase: Hrr1229_010810.
  4-Hydroxy-2-oxoglutarate <=> Glyoxylate. 4-Hydroxy-2-oxoglutarate <=> Pyruvate + Glyoxylate (R00470, EC 4.1.3.42). Catalysed by 2-dehydro-3-deoxyphosphogluconate aldolase / (4S)-4-hydroxy-2-oxoglutarate aldolase: eda, Hrr1229_010850.
  L-Asparagine <=> L-Aspartate. L-Asparagine + H2O <=> L-Aspartate + Ammonia (R00485, EC 3.5.1.1). Catalysed by L-asparaginase: Hrr1229_009510; L-asparaginase / beta-aspartyl-peptidase: Hrr1229_009035.
  Formamide <=> Ammonia. Formamide + H2O <=> Formate + Ammonia (R00524, EC 3.5.1.49). Catalysed by formamidase: Hrr1229_007615.
  L-Asparagine <=> L-Aspartate. ATP + L-Aspartate + L-Glutamine + H2O <=> AMP + Diphosphate + L-Asparagine + L-Glutamate (R00578, EC 6.3.5.4). Catalysed by asparagine synthase (glutamine-hydrolysing): Hrr1229_003150.
  ITP <=> IDP. ITP + H2O <=> IDP + Orthophosphate (R00719, EC 3.6.1.73). Catalysed by inosine/xanthosine triphosphatase: Hrr1229_003095.
  ITP <=> IMP. ITP + H2O <=> IMP + Diphosphate (R00720, EC 3.6.1.66). Catalysed by XTP/dITP diphosphohydrolase: Hrr1229_009365.
  ITP <=> IDP. ATP + IDP <=> ADP + ITP (R00722, EC 2.7.4.6). Catalysed by nucleoside-diphosphate kinase: ndk.
  Ethanol <=> Acetaldehyde. Ethanol + NAD+ <=> Acetaldehyde + NADH + H+ (R00754, EC 1.1.1.1). Catalysed by alcohol dehydrogenase, propanol-preferring: Hrr1229_012780.
  D-Ribose <=> D-Ribose 5-phosphate. ATP + D-Ribose <=> ADP + D-Ribose 5-phosphate (R01051, EC 2.7.1.15). Catalysed by ribokinase: Hrr1229_011455.
  ADP-ribose <=> D-Ribose 5-phosphate. ADP-ribose + H2O <=> AMP + D-Ribose 5-phosphate (R01054, EC 3.6.1.13, 3.6.1.-). Catalysed by ADP-ribose diphosphatase: Hrr1229_006470, Hrr1229_008555.
  O-Acetyl-L-homoserine <=> L-Homocysteine. O-Acetyl-L-homoserine + Hydrogen sulfide <=> L-Homocysteine + Acetate (R01287, EC 2.5.1.49). Catalysed by O-acetylhomoserine (thiol)-lyase: Hrr1229_007510, Hrr1229_007830.
  D-Xylose <=> D-Xylonolactone. D-Xylose + NAD+ <=> D-Xylonolactone + NADH + H+ (R01429, EC 1.1.1.121, 1.1.1.175). Catalysed by D-xylose 1-dehydrogenase (NADP+, D-xylono-1,5-lactone-forming): Hrr1229_009085.
  D-Xylose <=> D-Xylonolactone. D-Xylose + NADP+ <=> D-Xylonolactone + NADPH + H+ (R01430, EC 1.1.1.179). Catalysed by D-xylose 1-dehydrogenase (NADP+, D-xylono-1,5-lactone-forming): Hrr1229_009085.
  D-Xylose <=> D-Xylono-1,4-lactone. D-Xylose + NADP+ <=> D-Xylono-1,4-lactone + NADPH + H+ (R12643, EC 1.1.1.424). Catalysed by D-xylose 1-dehydrogenase (NADP+, D-xylono-1,4-lactone-forming): Hrr1229_008625.
  Cob(I)alamin <=> Cobamide coenzyme. ATP + Cob(I)alamin <=> Triphosphate + Cobamide coenzyme (R01492, EC 2.5.1.17). Catalysed by cob(I)alamin adenosyltransferase: Hrr1229_012475; cob(I)alamin adenosyltransferase: Hrr1229_005295.
  Deoxycytidine <=> dCMP. dCMP + H2O <=> Deoxycytidine + Orthophosphate (R01664, EC 3.1.3.5). Catalysed by 5'/3'-nucleotidase: surE, Hrr1229_014870; 5'-nucleotidase / UDP-sugar diphosphatase: Hrr1229_015815.
  Pyridoxal <=> Pyridoxine. Pyridoxine + NADP+ <=> Pyridoxal + NADPH + H+ (R01708, EC 1.1.1.65). Catalysed by pyridoxine 4-dehydrogenase: Hrr1229_015230.
  (R)-S-Lactoylglutathione <=> (R)-Lactate. (R)-S-Lactoylglutathione + H2O <=> Glutathione + (R)-Lactate (R01736, EC 3.1.2.6). Catalysed by hydroxyacylglutathione hydrolase: Hrr1229_005005.
  O-Acetyl-L-homoserine <=> L-Homoserine. Acetyl-CoA + L-Homoserine <=> CoA + O-Acetyl-L-homoserine (R01776, EC 2.3.1.31). Catalysed by homoserine O-acetyltransferase/O-succinyltransferase: metX.
  O-Acetyl-L-homoserine <=> L-Homocysteine. O-Acetyl-L-homoserine + Thiosulfate + Thioredoxin + H+ <=> L-Homocysteine + Sulfite + Thioredoxin disulfide + Acetate (R02026). Catalysed by O-acetylhomoserine (thiol)-lyase: Hrr1229_007510, Hrr1229_007830.
  Imidazole-4-acetaldehyde <=> Imidazole-4-acetate. Imidazole-4-acetaldehyde + NAD+ + H2O <=> Imidazole-4-acetate + NADH + H+ (R04065, EC 1.2.1.3). Catalysed by aldehyde dehydrogenase (NAD+): Hrr1229_000380.
  Nicotinamide-beta-riboside <=> Nicotinamide D-ribonucleotide. Nicotinamide D-ribonucleotide + H2O <=> Nicotinamide-beta-riboside + Orthophosphate (R02323, EC 3.1.3.5). Catalysed by 5'/3'-nucleotidase: surE, Hrr1229_014870; 5'-nucleotidase / UDP-sugar diphosphatase: Hrr1229_015815.
  Nicotinamide D-ribonucleotide <=> NAD+. ATP + Nicotinamide D-ribonucleotide <=> Diphosphate + NAD+ (R00137, EC 2.7.7.1). Catalysed by nicotinamide-nucleotide adenylyltransferase: Hrr1229_000900.
  Nicotinamide D-ribonucleotide <=> Nicotinate D-ribonucleotide. Nicotinamide D-ribonucleotide + H2O <=> Nicotinate D-ribonucleotide + Ammonia (R02322, EC 3.5.1.42). Catalysed by nicotinamide-nucleotide amidase: Hrr1229_013465.
  Deoxycytidine <=> Deoxyuridine. Deoxycytidine + H2O <=> Deoxyuridine + Ammonia (R02485, EC 3.5.4.5). Catalysed by cytidine deaminase: cdd.
  Deoxyuridine <=> dUMP. ATP + Deoxyuridine <=> ADP + dUMP (R02099, EC 2.7.1.21). Catalysed by thymidine kinase: Hrr1229_013485.
  Deoxyuridine <=> dUMP. dUMP + H2O <=> Deoxyuridine + Orthophosphate (R02102, EC 3.1.3.5). Catalysed by 5'/3'-nucleotidase: surE, Hrr1229_014870; 5'-nucleotidase / UDP-sugar diphosphatase: Hrr1229_015815.
  Deoxyuridine <=> Uracil. Deoxyuridine + Orthophosphate <=> Uracil + 2-Deoxy-D-ribose 1-phosphate (R02484, EC 2.4.2.3). Catalysed by uridine phosphorylase: Hrr1229_002510.
  (R)-S-Lactoylglutathione <=> Methylglyoxal. (R)-S-Lactoylglutathione <=> Glutathione + Methylglyoxal (R02530, EC 4.4.1.5). Catalysed by lactoylglutathione lyase: Hrr1229_000165, Hrr1229_005125.
  beta-D-Fructose 6-phosphate <=> alpha-D-Glucose 6-phosphate. alpha-D-Glucose 6-phosphate <=> beta-D-Fructose 6-phosphate (R02740, EC 5.3.1.9). Catalysed by glucose-6-phosphate isomerase: Hrr1229_009670.
  2-Deoxy-D-ribose 1-phosphate <=> 2-Deoxy-D-ribose 5-phosphate (R02749, EC 5.4.2.7). Catalysed by phosphopentomutase: Hrr1229_014960.
  2-Deoxy-D-ribose 5-phosphate <=> D-Glyceraldehyde 3-phosphate. 2-Deoxy-D-ribose 5-phosphate <=> D-Glyceraldehyde 3-phosphate + Acetaldehyde (R01066, EC 4.1.2.4). Catalysed by deoxyribose-phosphate aldolase: deoC (Hrr1229_011100), deoC (Hrr1229_011850).
  2-Deoxy-D-ribose 5-phosphate <=> Deoxyribose. 2-Deoxy-D-ribose 5-phosphate + ADP <=> Deoxyribose + ATP (R02750, EC 2.7.1.15). Catalysed by ribokinase: Hrr1229_011455.
  3-Oxoacyl-[acyl-carrier protein] <=> (3R)-3-Hydroxyacyl-[acyl-carrier protein]. (3R)-3-Hydroxyacyl-[acyl-carrier protein] + NADP+ <=> 3-Oxoacyl-[acyl-carrier protein] + NADPH + H+ (R02767, EC 1.1.1.100). Catalysed by 3-oxoacyl-[acyl-carrier protein] reductase: Hrr1229_002680, Hrr1229_007665, Hrr1229_009845.
  XTP <=> Xanthosine 5'-phosphate. XTP + H2O <=> Xanthosine 5'-phosphate + Diphosphate (R02720, EC 3.6.1.66). Catalysed by XTP/dITP diphosphohydrolase: Hrr1229_009365.
  4-Trimethylammoniobutanal <=> 4-Trimethylammoniobutanoate. 4-Trimethylammoniobutanal + NAD+ + H2O <=> 4-Trimethylammoniobutanoate + NADH + H+ (R03283, EC 1.2.1.3). Catalysed by aldehyde dehydrogenase (NAD+): Hrr1229_000380.
  3'-AMP <=> Adenosine. 3'-AMP + H2O <=> Adenosine + Orthophosphate (R01562, EC 3.1.3.6). Catalysed by 5'/3'-nucleotidase: surE, Hrr1229_014870.
  3'-UMP <=> Uridine. 3'-UMP + H2O <=> Uridine + Orthophosphate (R01877, EC 3.1.3.6). Catalysed by 5'/3'-nucleotidase: surE, Hrr1229_014870.
  Carbamate <=> Carbamoyl phosphate. ATP + Carbamate <=> ADP + Carbamoyl phosphate (R01395, EC 6.3.5.5). Catalysed by carbamoyl-phosphate synthase large subunit: carB; carbamoyl-phosphate synthase small subunit: carA.
  L-Selenocysteine <=> L-Alanine + Hydrogen selenide. L-Selenocysteine + Reduced acceptor <=> Hydrogen selenide + L-Alanine + Acceptor (R03599, EC 4.4.1.16). Catalysed by cysteine desulfurase / selenocysteine lyase: Hrr1229_009405, Hrr1229_009685.
  Glutaminyl-tRNA <=> L-Glutamyl-tRNA(Gln). Glutaminyl-tRNA + L-Glutamate + Orthophosphate + ADP <=> L-Glutamyl-tRNA(Gln) + L-Glutamine + ATP + H2O (R03905, EC 6.3.5.7). Catalysed by aspartyl-tRNA(Asn)/glutamyl-tRNA(Gln) amidotransferase subunit A: gatA (Hrr1229_000505); aspartyl-tRNA(Asn)/glutamyl-tRNA(Gln) amidotransferase subunit B: gatB (Hrr1229_004400); aspartyl-tRNA(Asn)/glutamyl-tRNA(Gln) amidotransferase subunit C: gatC (Hrr1229_000510); glutamyl-tRNA(Gln) amidotransferase subunit E: gatE (Hrr1229_014380); glutamyl-tRNA(Gln) amidotransferase subunit D: gatD (Hrr1229_011855).
  3'-CMP <=> Cytidine. 3'-CMP + H2O <=> Cytidine + Orthophosphate (R02370, EC 3.1.3.6). Catalysed by 5'/3'-nucleotidase: surE, Hrr1229_014870.
  2-Methylbut-2-enoyl-CoA <=> (S)-2-Methylbutanoyl-CoA. (S)-2-Methylbutanoyl-CoA + Acceptor <=> 2-Methylbut-2-enoyl-CoA + Reduced acceptor (R03172, EC 1.3.8.7). Catalysed by acyl-CoA dehydrogenase: Hrr1229_015245.
  5-Hydroxyindoleacetaldehyde <=> 5-Hydroxyindoleacetate. 5-Hydroxyindoleacetaldehyde + NAD+ + H2O <=> 5-Hydroxyindoleacetate + H+ + NADH (R04903, EC 1.2.1.3). Catalysed by aldehyde dehydrogenase (NAD+): Hrr1229_000380.
  Se-Methyl-L-selenocysteine <=> Methaneselenol. Se-Methyl-L-selenocysteine + H2O <=> Pyruvate + Ammonia + Methaneselenol (R09366, EC 4.4.1.1). Catalysed by cystathionine gamma-lyase: Hrr1229_000680, Hrr1229_013955.
  Selenohomocysteine <=> L-Selenomethionine. Selenohomocysteine + 5-Methyltetrahydropteroyltri-L-glutamate <=> L-Selenomethionine + Tetrahydropteroyltri-L-glutamate (R09365, EC 2.1.1.14). Catalysed by 5-methyltetrahydropteroyltriglutamate--homocysteine methyltransferase: Hrr1229_010120, Hrr1229_010125.
  L-Selenomethionine <=> Methaneselenol. L-Selenomethionine + H2O <=> Methaneselenol + Ammonia + 2-Oxobutanoate (R04770, EC 4.4.1.1). Catalysed by cystathionine gamma-lyase: Hrr1229_000680, Hrr1229_013955.
  L-Selenomethionine <=> Selenomethionyl-tRNA(Met). ATP + L-Selenomethionine + tRNA(Met) <=> AMP + Diphosphate + Selenomethionyl-tRNA(Met) (R04773, EC 6.1.1.10). Catalysed by methionyl-tRNA synthetase: metG (Hrr1229_002845).
  Guanosine 3'-phosphate <=> Guanosine. Guanosine 3'-phosphate + H2O <=> Guanosine + Orthophosphate (R02148, EC 3.1.3.6). Catalysed by 5'/3'-nucleotidase: surE, Hrr1229_014870.
  trans-3-Chloroacrylic acid <=> trans-3-Chloroallyl aldehyde. trans-3-Chloroallyl aldehyde + H2O <=> trans-3-Chloroacrylic acid + 2 H+ (R05237, EC 1.2.1.3). Catalysed by aldehyde dehydrogenase (NAD+): Hrr1229_000380.
  trans-3-Chloroallyl aldehyde <=> trans-3-Chloro-2-propene-1-ol. trans-3-Chloro-2-propene-1-ol + NAD+ <=> trans-3-Chloroallyl aldehyde + NADH + H+ (R05233, EC 1.1.1.1). Catalysed by alcohol dehydrogenase, propanol-preferring: Hrr1229_012780.
  cis-3-Chloroacrylic acid <=> cis-3-Chloroallyl aldehyde. cis-3-Chloroallyl aldehyde + H2O <=> cis-3-Chloroacrylic acid + 2 H+ (R05238, EC 1.2.1.3). Catalysed by aldehyde dehydrogenase (NAD+): Hrr1229_000380.
  cis-3-Chloroallyl aldehyde <=> cis-3-Chloro-2-propene-1-ol. cis-3-Chloro-2-propene-1-ol + NAD+ <=> cis-3-Chloroallyl aldehyde + NADH + H+ (R05234, EC 1.1.1.1). Catalysed by alcohol dehydrogenase, propanol-preferring: Hrr1229_012780.
  Chloroacetic acid <=> Chloroacetaldehyde. Chloroacetaldehyde + NAD+ + H2O <=> Chloroacetic acid + NADH + H+ (R05286, EC 1.2.1.3). Catalysed by aldehyde dehydrogenase (NAD+): Hrr1229_000380.
  Chloroacetic acid <=> Glycolate. Chloroacetic acid + H2O <=> Glycolate + Hydrochloric acid (R05287, EC 3.8.1.2). Catalysed by 2-haloacid dehalogenase: Hrr1229_008040, Hrr1229_009785, Hrr1229_009970.
  4-Chlorocatechol <=> 5-Chloro-2-hydroxymuconic semialdehyde. 4-Chlorocatechol + Oxygen <=> 5-Chloro-2-hydroxymuconic semialdehyde (R05406, EC 1.13.11.2). Catalysed by catechol 2,3-dioxygenase: Hrr1229_004225.
  L-Allothreonine <=> Glycine. L-Allothreonine <=> Glycine + Acetaldehyde (R06171, EC 4.1.2.48). Catalysed by threonine aldolase: Hrr1229_015355.
  (R,R)-Tartaric acid <=> 2-Hydroxy-3-oxosuccinate. (R,R)-Tartaric acid + NAD+ <=> 2-Hydroxy-3-oxosuccinate + NADH + H+ (R06180, EC 1.1.1.93). Catalysed by tartrate dehydrogenase/decarboxylase / D-malate dehydrogenase: Hrr1229_010810.
  (R)-Lipoate <=> Lipoyl-AMP. ATP + (R)-Lipoate <=> Diphosphate + Lipoyl-AMP (R07770, EC 6.3.1.20). Catalysed by lipoate---protein ligase: Hrr1229_003760.
  Propan-2-ol <=> Acetone. Propan-2-ol + NAD+ <=> Acetone + NADH + H+ (R10703, EC 1.1.1.-). Catalysed by NAD+-dependent secondary alcohol dehydrogenase Adh1: Hrr1229_002575.
  (S)-2-Aminobutanoate <=> 2-Oxobutanoate. (S)-2-Aminobutanoate + 2-Oxoglutarate <=> 2-Oxobutanoate + L-Glutamate (R10991, EC 2.6.1.42). Catalysed by branched-chain amino acid aminotransferase: Hrr1229_003595, Hrr1229_005865.
  (R)-Lipoate <=> Enzyme N6-(lipoyl)lysine. ATP + (R)-Lipoate + [Lipoyl-carrier protein]-L-lysine <=> Protein N6-(lipoyl)lysine + AMP + Diphosphate (R11143, EC 6.3.1.20). Catalysed by lipoate---protein ligase: Hrr1229_003760.
  (R)-Lipoate <=> Lipoylprotein. ATP + (R)-Lipoate + Glycine cleavage system H <=> Lipoylprotein + AMP + Diphosphate (R12433, EC 6.3.1.20). Catalysed by lipoate---protein ligase: Hrr1229_003760.
  Dihydrolipoate <=> Dihydrolipoyl-AMP. ATP + Dihydrolipoate <=> Dihydrolipoyl-AMP + Diphosphate (R12434). Catalysed by lipoate---protein ligase: Hrr1229_003760.

[Other genes on the map]
  ahaH (Hrr1229_005515): ATP synthase archaeal subunit H [K02107]
  Hrr1229_005485: ATP synthase subunit A [K02117; EC 7.1.2.2, 7.2.2.1]
  Hrr1229_005480: V-type ATP synthase subunit B [K02118]
  Hrr1229_005495: V-type ATP synthase subunit C [K02119]
  Hrr1229_005475: V-type ATP synthase subunit D [K02120]
  Hrr1229_005500: V-type ATP synthase subunit E [K02121]
  Hrr1229_005490: V-type ATP synthase subunit F [K02122]
  Hrr1229_005510: V-type ATP synthase subunit I [K02123]
  Hrr1229_005505: hypothetical protein [K02124]
  Hrr1229_009100: b(o/a)3-type cytochrome-c oxidase subunit 1 [K02274; EC 7.1.1.9]
  coxB (Hrr1229_000310): cytochrome c oxidase subunit II [K02275; EC 7.1.1.9]
  Hrr1229_009105: cytochrome C oxidase subunit II [K02275; EC 7.1.1.9]
  coxB (Hrr1229_016600): cytochrome c oxidase subunit II [K02275; EC 7.1.1.9]
  Hrr1229_000280: cytochrome C oxidase subunit IV family protein [K02277; EC 7.1.1.9]
  Hrr1229_000470: halocyanin domain-containing protein [K02638]
  Hrr1229_002505: FAD-dependent oxidoreductase [K03885; EC 1.6.5.9]
  Hrr1229_000305: cbb3-type cytochrome c oxidase subunit I [K15408; EC 7.1.1.9]
  Hrr1229_016595: cbb3-type cytochrome c oxidase subunit I [K15408; EC 7.1.1.9]
  Hrr1229_000700: glucose 1-dehydrogenase [K22969; EC 1.1.1.47]
  Hrr1229_013675: TIGR00300 family protein [K28013; EC 4.3.1.12]

[Modules complete in this genome]
  Valine/isoleucine biosynthesis, pyruvate => valine / 2-oxobutanoate => isoleucine (M00019)
  Cysteine biosynthesis, serine => cysteine (M00021)
  Tryptophan biosynthesis, chorismate => tryptophan (M00023)
  C10-C20 isoprenoid biosynthesis, bacteria (M00364)
  C10-C20 isoprenoid biosynthesis, archaea (M00365)
  De novo purine biosynthesis, PRPP + glutamine => IMP (M00048)
  Adenine ribonucleotide biosynthesis, IMP => ADP,ATP (M00049)
  De novo pyrimidine biosynthesis, glutamine (+ PRPP) => UMP (M00051)
  Pyrimidine ribonucleotide biosynthesis, UMP => UDP/UTP,CDP/CTP (M00052)
  Deoxyribonucleotide biosynthesis, ADP/GDP/CDP/UDP => dATP/dGTP/dCTP/dUTP (M00053)
  beta-Oxidation, acyl-CoA synthesis (M00086)
  C1-unit interconversion, prokaryotes (M00140)
  Succinate dehydrogenase, prokaryotes (M00149)
  Citrate cycle, first carbon oxidation, oxaloacetate => 2-oxoglutarate (M00010)
  Citrate cycle, second carbon oxidation, 2-oxoglutarate => oxaloacetate (M00011)
  Glycolysis, core module involving three-carbon compounds (M00002)
  PRPP biosynthesis, ribose-5P => PRPP (M00005)
  Citrate cycle (TCA cycle, Krebs cycle) (M00009)
  Proline biosynthesis, glutamate => proline (M00015)
  Threonine biosynthesis, aspartate => homoserine => threonine (M00018)
  F420 biosynthesis, archaea (M00378)
  Propanoyl-CoA metabolism, propanoyl-CoA => succinyl-CoA (M00741)
  Ornithine biosynthesis, mediated by LysW, glutamate => ornithine (M00763)
  Isoleucine biosynthesis, pyruvate => 2-oxobutanoate (M00535)
  Cytochrome c oxidase, prokaryotes (M00155)
  Galactonate degradation, De Ley-Doudoroff pathway, galactonate => glycerate-3P (M00552)
  Glycine cleavage system (M00621)
  Isoleucine biosynthesis, threonine => 2-oxobutanoate => isoleucine (M00570)
  V/A-type ATPase, prokaryotes (M00159)
  Leucine biosynthesis, 2-oxoisovalerate => 2-oxoisocaproate (M00432)
  CAM (Crassulacean acid metabolism), dark (M00168)
  Pyruvate oxidation, pyruvate => acetyl-CoA (M00307)
  Semi-phosphorylative Entner-Doudoroff pathway, gluconate => glycerate-3P (M00308)
  C5 isoprenoid biosynthesis, mevalonate pathway, archaea (M00849)
  Arginine biosynthesis, ornithine => arginine (M00844)
  Heme biosynthesis, archaea, siroheme => heme (M00847)
  Molybdenum cofactor biosynthesis, GTP => molybdenum cofactor (M00880)
  Pyrimidine deoxyribonucleotide biosynthesis, UDP => dTTP (M00938)
  Coenzyme A biosynthesis, archaea, 2-oxoisovalerate => 4-phosphopantoate => CoA (M00914)
  Pentose bisphosphate pathway (nucleoside degradation), archaea, nucleoside/NMP => 3-PGA/glycerone phosphate (M00968)
  UDP-GlcNAc biosynthesis, prokaryotes, Fru-6P => UDP-GlcNAc (M00909)
  Pyridoxal phosphate biosynthesis, R5P + glyceraldehyde-3P + glutamine => pyridoxal-P (M00916)
  Bacterioruberin biosynthesis, archaea, lycopene => bacterioruberin (M01041)
  Sulfur reduction, sulfur => sulfide (M00986)

[Related pathways]
  Glycolysis / Gluconeogenesis; Citrate cycle (TCA cycle); Pentose phosphate pathway; Pentose and glucuronate interconversions; Fructose and mannose metabolism; Galactose metabolism; Ascorbate and aldarate metabolism; Fatty acid biosynthesis; Fatty acid degradation; Steroid biosynthesis; Ubiquinone and other terpenoid-quinone biosynthesis; Oxidative phosphorylation; Arginine biosynthesis; Purine metabolism; Pyrimidine metabolism; Alanine, aspartate and glutamate metabolism; Glycine, serine and threonine metabolism; Monobactam biosynthesis; Cysteine and methionine metabolism; Valine, leucine and isoleucine degradation; Valine, leucine and isoleucine biosynthesis; Lysine biosynthesis; Lysine degradation; Arginine and proline metabolism; Carbapenem biosynthesis; Histidine metabolism; Tyrosine metabolism; Phenylalanine metabolism; Chlorocyclohexane and chlorobenzene degradation; Benzoate degradation; Tryptophan metabolism; Phenylalanine, tyrosine and tryptophan biosynthesis; Novobiocin biosynthesis; beta-Alanine metabolism; Taurine and hypotaurine metabolism; Selenocompound metabolism; Cyanoamino acid metabolism; D-Amino acid metabolism; Glutathione metabolism; Starch and sucrose metabolism; Amino sugar and nucleotide sugar metabolism; Streptomycin biosynthesis; Exopolysaccharide biosynthesis; Teichoic acid biosynthesis; Glycerolipid metabolism; Inositol phosphate metabolism; Glycerophospholipid metabolism; alpha-Linolenic acid metabolism; Pyruvate metabolism; Xylene degradation; Polycyclic aromatic hydrocarbon degradation; Chloroalkane and chloroalkene degradation; Naphthalene degradation; Aminobenzoate degradation; Glyoxylate and dicarboxylate metabolism; Propanoate metabolism; Styrene degradation; Butanoate metabolism; C5-Branched dibasic acid metabolism; One carbon pool by folate; Methane metabolism; Carbon fixation by Calvin cycle; Other carbon fixation pathways; Thiamine metabolism; Riboflavin metabolism; Vitamin B6 metabolism; Nicotinate and nicotinamide metabolism; Pantothenate and CoA biosynthesis; Biotin metabolism; Lipoic acid metabolism; Folate biosynthesis; Porphyrin metabolism; Terpenoid backbone biosynthesis; Carotenoid biosynthesis; Pinene, camphor and geraniol degradation; Sesquiterpenoid and triterpenoid biosynthesis; Nitrogen metabolism; Sulfur metabolism; Biosynthesis of various plant secondary metabolites
